A KEGG organism pathway
Organism: Pectobacterium peruviense (Prokaryotes > Bacteria > Enterobacteria > Pectobacterium) (part 3 of 9)
The steps and any description are KEGG's general ones. This genome's genes are matched to them by orthology.

Reaction sequence 16
5) New starting compound: D-Ribulose 5-phosphate <=> L-3,4-Dihydroxybutan-2-one 4-phosphate. D-Ribulose 5-phosphate <=> L-3,4-Dihydroxybutan-2-one 4-phosphate + Formate (R07281, EC 4.1.99.12). Catalysed by 3,4-dihydroxy 2-butanone 4-phosphate synthase: ribB (DUT67_17845).
6) 5-Amino-6-(1-D-ribitylamino)uracil + L-3,4-Dihydroxybutan-2-one 4-phosphate <=> 6,7-Dimethyl-8-(D-ribityl)lumazine. 5-Amino-6-(1-D-ribitylamino)uracil + L-3,4-Dihydroxybutan-2-one 4-phosphate <=> 6,7-Dimethyl-8-(D-ribityl)lumazine + 2 H2O + Orthophosphate (R04457, EC 2.5.1.78). Catalysed by 6,7-dimethyl-8-ribityllumazine synthase: ribE (DUT67_16635).
7) 6,7-Dimethyl-8-(D-ribityl)lumazine <=> Riboflavin. 2 6,7-Dimethyl-8-(D-ribityl)lumazine <=> Riboflavin + 5-Amino-6-(1-D-ribitylamino)uracil (R00066, EC 2.5.1.9). Catalysed by riboflavin synthase: DUT67_09135.
8) Riboflavin <=> FMN. ATP + Riboflavin <=> ADP + FMN (R00549, EC 2.7.1.26). Catalysed by riboflavin kinase / FMN adenylyltransferase: ribF (DUT67_03095).
9) FMN <=> FAD. ATP + FMN <=> Diphosphate + FAD (R00161, EC 2.7.7.2). Catalysed by riboflavin kinase / FMN adenylyltransferase: ribF.

Reaction sequence 17
1) Chorismate <=> Isochorismate (R01717, EC 5.4.4.2). Catalysed by isochorismate synthase: DUT67_19450; menaquinone-specific isochorismate synthase: menF (DUT67_16210).
2) Isochorismate <=> 2-Succinyl-5-enolpyruvyl-6-hydroxy-3-cyclohexene-1-carboxylate. Isochorismate + 2-Oxoglutarate <=> 2-Succinyl-5-enolpyruvyl-6-hydroxy-3-cyclohexene-1-carboxylate + CO2 (R08165, EC 2.2.1.9). Catalysed by 2-succinyl-5-enolpyruvyl-6-hydroxy-3-cyclohexene-1-carboxylate synthase: menD (DUT67_16205).
3) 2-Succinyl-5-enolpyruvyl-6-hydroxy-3-cyclohexene-1-carboxylate <=> (1R,6R)-6-Hydroxy-2-succinylcyclohexa-2,4-diene-1-carboxylate. 2-Succinyl-5-enolpyruvyl-6-hydroxy-3-cyclohexene-1-carboxylate <=> (1R,6R)-6-Hydroxy-2-succinylcyclohexa-2,4-diene-1-carboxylate + Pyruvate (R08166, EC 4.2.99.20). Catalysed by 2-succinyl-6-hydroxy-2,4-cyclohexadiene-1-carboxylate synthase: menH (DUT67_16200).
4) (1R,6R)-6-Hydroxy-2-succinylcyclohexa-2,4-diene-1-carboxylate <=> 2-Succinylbenzoate. 2-Succinylbenzoate + H2O <=> (1R,6R)-6-Hydroxy-2-succinylcyclohexa-2,4-diene-1-carboxylate (R04031, EC 4.2.1.113). Catalysed by o-succinylbenzoate synthase: menC (DUT67_09880), menC (DUT67_16190).
5) 2-Succinylbenzoate <=> 2-Succinylbenzoyl-CoA. ATP + 2-Succinylbenzoate + CoA <=> AMP + Diphosphate + 2-Succinylbenzoyl-CoA (R04030, EC 6.2.1.26). Catalysed by o-succinylbenzoate---CoA ligase: menE (DUT67_16185).
6) 2-Succinylbenzoyl-CoA <=> 1,4-Dihydroxy-2-naphthoyl-CoA. 2-Succinylbenzoyl-CoA <=> 1,4-Dihydroxy-2-naphthoyl-CoA + H2O (R07263, EC 4.1.3.36). Catalysed by naphthoate synthase: menB (DUT67_16195).
7) 1,4-Dihydroxy-2-naphthoyl-CoA <=> 1,4-Dihydroxy-2-naphthoate. 1,4-Dihydroxy-2-naphthoyl-CoA + H2O <=> 1,4-Dihydroxy-2-naphthoate + CoA (R07262, EC 3.1.2.28). Catalysed by 1,4-dihydroxy-2-naphthoyl-CoA hydrolase: DUT67_08815.
8) 1,4-Dihydroxy-2-naphthoate + all-trans-Polyprenyl diphosphate <=> Demethylmenaquinol. all-trans-Polyprenyl diphosphate + 1,4-Dihydroxy-2-naphthoate <=> Demethylmenaquinol + Diphosphate + CO2 (R10757, EC 2.5.1.74). Catalysed by 1,4-dihydroxy-2-naphthoate polyprenyltransferase: DUT67_01020.
9) Demethylmenaquinol <=> Menaquinol. Demethylmenaquinol + S-Adenosyl-L-methionine <=> Menaquinol + S-Adenosyl-L-homocysteine (R09736, EC 2.1.1.163). Catalysed by demethylmenaquinone methyltransferase / 2-methoxy-6-polyprenyl-1,4-benzoquinol methylase: ubiE (DUT67_21045).

Reaction sequence 18
1) Chorismate <=> 4-Hydroxybenzoate. 4-Hydroxybenzoate + Pyruvate <=> Chorismate (R01302, EC 4.1.3.40). Catalysed by chorismate lyase: ubiC (DUT67_19250).
2) 4-Hydroxybenzoate + all-trans-Polyprenyl diphosphate <=> 4-Hydroxy-3-polyprenylbenzoate. all-trans-Polyprenyl diphosphate + 4-Hydroxybenzoate <=> 4-Hydroxy-3-polyprenylbenzoate + Diphosphate (R05000, EC 2.5.1.39). Catalysed by 4-hydroxybenzoate polyprenyltransferase: ubiA (DUT67_19245).
3) 4-Hydroxy-3-polyprenylbenzoate <=> 2-Polyprenylphenol. 2-Polyprenylphenol + CO2 <=> 4-Hydroxy-3-polyprenylbenzoate (R04985, EC 4.1.1.98). Catalysed by 4-hydroxy-3-polyprenylbenzoate decarboxylase: ubiD (DUT67_21000); flavin prenyltransferase: DUT67_07270.
4) 2-Polyprenylphenol <=> 2-Polyprenyl-6-hydroxyphenol. 2-Polyprenylphenol + NADPH + H+ + Oxygen <=> 2-Polyprenyl-6-hydroxyphenol + NADP+ + H2O (R08768, EC 1.14.13.240). Catalysed by 2-polyprenylphenol 6-hydroxylase: ubiI (DUT67_19555).
5) 2-Polyprenyl-6-hydroxyphenol <=> 2-Polyprenyl-6-methoxyphenol. 2-Polyprenyl-6-hydroxyphenol + S-Adenosyl-L-methionine <=> 2-Polyprenyl-6-methoxyphenol + S-Adenosyl-L-homocysteine (R08769, EC 2.1.1.222). Catalysed by 2-polyprenyl-6-hydroxyphenyl methylase / 3-demethylubiquinone-9 3-methyltransferase: ubiG (DUT67_16255).
6) 2-Polyprenyl-6-methoxyphenol <=> 2-Methoxy-6-all-trans-polyprenyl-1,4-benzoquinol. 2-Polyprenyl-6-methoxyphenol + Oxygen <=> 2-Methoxy-6-all-trans-polyprenyl-1,4-benzoquinol + H2O (R12658, EC 1.14.13.-). Catalysed by 2-octaprenyl-6-methoxyphenol hydroxylase: ubiH (DUT67_19550).
7) 2-Methoxy-6-all-trans-polyprenyl-1,4-benzoquinol <=> 5-Methoxy-2-methyl-3-(all-trans-polyprenyl)benzene-1,4-diol. S-Adenosyl-L-methionine + 2-Methoxy-6-all-trans-polyprenyl-1,4-benzoquinol <=> S-Adenosyl-L-homocysteine + 5-Methoxy-2-methyl-3-(all-trans-polyprenyl)benzene-1,4-diol (R09737, EC 2.1.1.201). Catalysed by demethylmenaquinone methyltransferase / 2-methoxy-6-polyprenyl-1,4-benzoquinol methylase: ubiE.
8) 5-Methoxy-2-methyl-3-(all-trans-polyprenyl)benzene-1,4-diol <=> 3-Demethylubiquinol. 5-Methoxy-2-methyl-3-(all-trans-polyprenyl)benzene-1,4-diol + Reduced acceptor + Oxygen <=> 3-Demethylubiquinol + Acceptor + H2O (R12067, EC 1.14.99.60). Catalysed by 3-demethoxyubiquinol 3-hydroxylase: ubiF (DUT67_15630).
9) 3-Demethylubiquinol <=> Ubiquinol. S-Adenosyl-L-methionine + 3-Demethylubiquinol <=> S-Adenosyl-L-homocysteine + Ubiquinol (R12657, EC 2.1.1.64). Catalysed by 2-polyprenyl-6-hydroxyphenyl methylase / 3-demethylubiquinone-9 3-methyltransferase: ubiG.

Reaction sequence 19
1) D-Glyceraldehyde 3-phosphate + Pyruvate <=> 1-Deoxy-D-xylulose 5-phosphate. Pyruvate + D-Glyceraldehyde 3-phosphate <=> 1-Deoxy-D-xylulose 5-phosphate + CO2 (R05636, EC 2.2.1.7). Catalysed by 1-deoxy-D-xylulose-5-phosphate synthase: dxs (DUT67_16615).
2) 1-Deoxy-D-xylulose 5-phosphate <=> 2-C-Methyl-D-erythritol 4-phosphate. 2-C-Methyl-D-erythritol 4-phosphate + NADP+ <=> 1-Deoxy-D-xylulose 5-phosphate + NADPH + H+ (R05688, EC 1.1.1.267). Catalysed by 1-deoxy-D-xylulose-5-phosphate reductoisomerase: ispC (DUT67_17040).
3) 2-C-Methyl-D-erythritol 4-phosphate <=> 4-(Cytidine 5'-diphospho)-2-C-methyl-D-erythritol. 2-C-Methyl-D-erythritol 4-phosphate + CTP <=> 4-(Cytidine 5'-diphospho)-2-C-methyl-D-erythritol + Diphosphate (R05633, EC 2.7.7.60). Catalysed by 2-C-methyl-D-erythritol 4-phosphate cytidylyltransferase: ispD (DUT67_04545).
4) 4-(Cytidine 5'-diphospho)-2-C-methyl-D-erythritol <=> 2-Phospho-4-(cytidine 5'-diphospho)-2-C-methyl-D-erythritol. 4-(Cytidine 5'-diphospho)-2-C-methyl-D-erythritol + ATP <=> 2-Phospho-4-(cytidine 5'-diphospho)-2-C-methyl-D-erythritol + ADP (R05634, EC 2.7.1.148). Catalysed by 4-diphosphocytidyl-2-C-methyl-D-erythritol kinase: ispE (DUT67_10515).
5) 2-Phospho-4-(cytidine 5'-diphospho)-2-C-methyl-D-erythritol <=> 2-C-Methyl-D-erythritol 2,4-cyclodiphosphate. 2-Phospho-4-(cytidine 5'-diphospho)-2-C-methyl-D-erythritol <=> 2-C-Methyl-D-erythritol 2,4-cyclodiphosphate + CMP (R05637, EC 4.6.1.12). Catalysed by 2-C-methyl-D-erythritol 2,4-cyclodiphosphate synthase: ispF (DUT67_04550).
6) 2-C-Methyl-D-erythritol 2,4-cyclodiphosphate <=> 1-Hydroxy-2-methyl-2-butenyl 4-diphosphate. 2-C-Methyl-D-erythritol 2,4-cyclodiphosphate + 2 Reduced ferredoxin <=> 1-Hydroxy-2-methyl-2-butenyl 4-diphosphate + H2O + 2 Oxidized ferredoxin (R08689, EC 1.17.7.1). Catalysed by (E)-4-hydroxy-3-methylbut-2-enyl-diphosphate synthase: ispG (DUT67_06370). Alternatively: 1-Hydroxy-2-methyl-2-butenyl 4-diphosphate + H2O + Oxidized flavodoxin <=> 2-C-Methyl-D-erythritol 2,4-cyclodiphosphate + Reduced flavodoxin (R10859, EC 1.17.7.3). Catalysed by (E)-4-hydroxy-3-methylbut-2-enyl-diphosphate synthase: ispG.
7) 1-Hydroxy-2-methyl-2-butenyl 4-diphosphate <=> Isopentenyl diphosphate. 1-Hydroxy-2-methyl-2-butenyl 4-diphosphate + 2 Reduced ferredoxin + 2 H+ <=> Isopentenyl diphosphate + 2 Oxidized ferredoxin + H2O (R05884, EC 1.17.7.4). Catalysed by 4-hydroxy-3-methylbut-2-en-1-yl diphosphate reductase: ispH (DUT67_03115).
8) Isopentenyl diphosphate <=> Dimethylallyl diphosphate (R01123, EC 5.3.3.2). Catalysed by isopentenyl-diphosphate Delta-isomerase: idi (DUT67_13245).

Reaction sequence 20 (genes listed for only part of it)
1) Sulfur-carrier protein <=> Adenylyl-[sulfur-carrier protein]. Sulfur-carrier protein + ATP <=> Adenylyl-[sulfur-carrier protein] + Diphosphate (R07459, EC 2.7.7.73). Catalysed by sulfur carrier protein ThiS adenylyltransferase: DUT67_20820.
2) Adenylyl-[sulfur-carrier protein] <=> Thiocarboxy-[sulfur-carrier protein]. [Enzyme]-S-sulfanylcysteine + Adenylyl-[sulfur-carrier protein] + Reduced acceptor <=> AMP + Thiocarboxy-[sulfur-carrier protein] + [Enzyme]-cysteine + Acceptor (R07461, EC 2.8.1.4). Catalysed by tRNA uracil 4-sulfurtransferase: thiI (DUT67_16600).
3) New starting compound: L-Tyrosine <=> Iminoglycine. L-Tyrosine + S-Adenosyl-L-methionine + Reduced acceptor <=> Iminoglycine + 4-Cresol + 5'-Deoxyadenosine + L-Methionine + Acceptor (R10246, EC 4.1.99.19). Catalysed by 2-iminoacetate synthase: thiH (DUT67_20835).
4) 1-Deoxy-D-xylulose 5-phosphate + Iminoglycine + Thiocarboxy-[sulfur-carrier protein] <=> 2-[(2R,5Z)-2-Carboxy-4-methylthiazol-5(2H)-ylidene]ethyl phosphate. 1-Deoxy-D-xylulose 5-phosphate + Iminoglycine + Thiocarboxy-[sulfur-carrier protein] <=> 2-[(2R,5Z)-2-Carboxy-4-methylthiazol-5(2H)-ylidene]ethyl phosphate + Sulfur-carrier protein + 2 H2O (R10247, EC 2.8.1.10). Catalysed by thiazole synthase: DUT67_20830.
5) 2-[(2R,5Z)-2-Carboxy-4-methylthiazol-5(2H)-ylidene]ethyl phosphate <=> 2-(2-Carboxy-4-methylthiazol-5-yl)ethyl phosphate. Reaction R09977. No gene is listed for this step.
6) New starting compound: Aminoimidazole ribotide <=> 4-Amino-2-methyl-5-(phosphooxymethyl)pyrimidine. Aminoimidazole ribotide + S-Adenosyl-L-methionine <=> 4-Amino-2-methyl-5-(phosphooxymethyl)pyrimidine + 5'-Deoxyadenosine + L-Methionine + Formate + CO (R03472, EC 4.1.99.17). Catalysed by phosphomethylpyrimidine synthase: thiC (DUT67_20810).
7) 4-Amino-2-methyl-5-(phosphooxymethyl)pyrimidine <=> 4-Amino-5-hydroxymethyl-2-methylpyrimidine diphosphate. ATP + 4-Amino-2-methyl-5-(phosphooxymethyl)pyrimidine <=> ADP + 4-Amino-5-hydroxymethyl-2-methylpyrimidine diphosphate (R04509, EC 2.7.4.7). Catalysed by hydroxymethylpyrimidine/phosphomethylpyrimidine kinase: thiD (DUT67_06540).
8) 4-Amino-5-hydroxymethyl-2-methylpyrimidine diphosphate + 2-(2-Carboxy-4-methylthiazol-5-yl)ethyl phosphate <=> Thiamin monophosphate. 4-Amino-5-hydroxymethyl-2-methylpyrimidine diphosphate + 2-(2-Carboxy-4-methylthiazol-5-yl)ethyl phosphate <=> Thiamin monophosphate + Diphosphate + CO2 (R10712, EC 2.5.1.3). Catalysed by thiamine-phosphate pyrophosphorylase: thiE (DUT67_20815).
9) Thiamin monophosphate <=> Thiamin diphosphate. ATP + Thiamin monophosphate <=> ADP + Thiamin diphosphate (R00617, EC 2.7.4.16). Catalysed by thiamine-monophosphate kinase: thiL (DUT67_16625).

Reaction sequence 21
1) ADP <=> dADP. dADP + Thioredoxin disulfide + H2O <=> Thioredoxin + ADP (R02017, EC 1.17.4.1). Catalysed by ribonucleoside-diphosphate reductase alpha chain: nrdE (DUT67_05740), nrdA (DUT67_16260); ribonucleoside-diphosphate reductase beta chain: nrdF (DUT67_05735), nrdB (DUT67_16265).
2) dADP <=> dATP. ATP + dADP <=> ADP + dATP (R01137, EC 2.7.4.6). Catalysed by nucleoside-diphosphate kinase: ndk (DUT67_06350).
3) New starting compound: GDP <=> dGDP. dGDP + Thioredoxin disulfide + H2O <=> GDP + Thioredoxin (R02019, EC 1.17.4.1). Catalysed by ribonucleoside-diphosphate reductase alpha chain: nrdE, nrdA; ribonucleoside-diphosphate reductase beta chain: nrdF, nrdB.
4) dGDP <=> dGTP. ATP + dGDP <=> ADP + dGTP (R01857, EC 2.7.4.6). Catalysed by nucleoside-diphosphate kinase: ndk.
5) New starting compound: CDP <=> dCDP. dCDP + Thioredoxin disulfide + H2O <=> Thioredoxin + CDP (R02024, EC 1.17.4.1). Catalysed by ribonucleoside-diphosphate reductase alpha chain: nrdE, nrdA; ribonucleoside-diphosphate reductase beta chain: nrdF, nrdB.
6) dCDP <=> dCTP. ATP + dCDP <=> ADP + dCTP (R02326, EC 2.7.4.6). Catalysed by nucleoside-diphosphate kinase: ndk.
7) New starting compound: UDP <=> dUDP. dUDP + Thioredoxin disulfide + H2O <=> Thioredoxin + UDP (R02018, EC 1.17.4.1). Catalysed by ribonucleoside-diphosphate reductase alpha chain: nrdE, nrdA; ribonucleoside-diphosphate reductase beta chain: nrdF, nrdB.
8) dUDP <=> dUTP. ATP + dUDP <=> ADP + dUTP (R02331, EC 2.7.4.6). Catalysed by nucleoside-diphosphate kinase: ndk.

Reaction sequence 22
1) Oxaloacetate <=> Phosphoenolpyruvate. ATP + Oxaloacetate <=> ADP + Phosphoenolpyruvate + CO2 (R00341, EC 4.1.1.49). Catalysed by phosphoenolpyruvate carboxykinase (ATP): pckA (DUT67_01910).
2) Phosphoenolpyruvate <=> 2-Phospho-D-glycerate. Reaction R00658 (eno), as in step 9 of reaction sequence 12.
3) 2-Phospho-D-glycerate <=> 3-Phospho-D-glycerate. Reaction R01518 (gpmA, gpmB), as in step 8 of reaction sequence 12.
4) 3-Phospho-D-glycerate <=> 3-Phospho-D-glyceroyl phosphate. Reaction R01512 (pgk), as in step 7 of reaction sequence 12.
5) 3-Phospho-D-glyceroyl phosphate <=> D-Glyceraldehyde 3-phosphate. Reaction R01061 (gapA), as in step 6 of reaction sequence 12.
6) D-Glyceraldehyde 3-phosphate <=> Glycerone phosphate. Reaction R01015 (tpiA, DUT67_18000), as in step 5 of reaction sequence 12.
7) Glycerone phosphate + D-Glyceraldehyde 3-phosphate <=> D-Fructose 1,6-bisphosphate. Reaction R01068 (fbaA, DUT67_20200, DUT67_20205), as in step 4 of reaction sequence 12.
8) D-Fructose 1,6-bisphosphate <=> D-Fructose 6-phosphate. D-Fructose 1,6-bisphosphate + H2O <=> D-Fructose 6-phosphate + Orthophosphate (R00762, EC 3.1.3.11). Catalysed by fructose-1,6-bisphosphatase II: glpX (DUT67_00995); fructose-1,6-bisphosphatase I: fbp (DUT67_02855).

Reaction sequence 23
1) L-Glutamyl-tRNA(Glu) <=> (S)-4-Amino-5-oxopentanoate. Reaction R04109 (hemA), as in step 2 of reaction sequence 9.
2) (S)-4-Amino-5-oxopentanoate <=> 5-Aminolevulinate. Reaction R02272 (hemL), as in step 3 of reaction sequence 9.
3) 5-Aminolevulinate <=> Porphobilinogen. Reaction R00036 (hemB), as in step 4 of reaction sequence 9.
4) Porphobilinogen <=> Hydroxymethylbilane. Reaction R00084 (hemC), as in step 5 of reaction sequence 9.
5) Hydroxymethylbilane <=> Uroporphyrinogen III. Reaction R03165 (hemD), as in step 6 of reaction sequence 9.
6) Uroporphyrinogen III <=> Precorrin 2. 2 S-Adenosyl-L-methionine + Uroporphyrinogen III <=> 2 S-Adenosyl-L-homocysteine + Precorrin 2 (R03194, EC 2.1.1.107). Catalysed by uroporphyrin-III C-methyltransferase / precorrin-2 dehydrogenase / sirohydrochlorin ferrochelatase: cysG (DUT67_02035), cysG (DUT67_04500); uroporphyrin-III C-methyltransferase: cobA (DUT67_07570); uroporphyrin-III C-methyltransferase: hemX (DUT67_01515).
7) Precorrin 2 <=> Sirohydrochlorin. Precorrin 2 + NAD+ <=> Sirohydrochlorin + NADH + H+ (R03947, EC 1.3.1.76). Catalysed by uroporphyrin-III C-methyltransferase / precorrin-2 dehydrogenase / sirohydrochlorin ferrochelatase: cysG.
8) Sirohydrochlorin <=> Siroheme. Siroheme + 2 H+ <=> Fe2+ + Sirohydrochlorin (R02864, EC 4.99.1.4). Catalysed by uroporphyrin-III C-methyltransferase / precorrin-2 dehydrogenase / sirohydrochlorin ferrochelatase: cysG.

Reaction sequence 24
1) Chorismate <=> 4-Hydroxybenzoate. Reaction R01302 (ubiC), as in step 1 of reaction sequence 18.
2) 4-Hydroxybenzoate + all-trans-Polyprenyl diphosphate <=> 4-Hydroxy-3-polyprenylbenzoate. Reaction R05000 (ubiA), as in step 2 of reaction sequence 18.
3) 4-Hydroxy-3-polyprenylbenzoate <=> 2-Polyprenylphenol. Reaction R04985 (ubiD, DUT67_07270), as in step 3 of reaction sequence 18.
4) 2-Polyprenylphenol <=> 2-Polyprenyl-6-hydroxyphenol. 2-Polyprenylphenol + Prephenate + Acceptor <=> 2-Polyprenyl-6-hydroxyphenol + Phenylpyruvate + CO2 + Reduced acceptor (R13439, EC 1.97.1.15). Catalysed by 2-(all-trans-polyprenyl)phenol 6-hydroxylase (prephenate) UbiU: DUT67_18780; 2-(all-trans-polyprenyl)phenol 6-hydroxylase (prephenate) UbiV: DUT67_18785.
5) 2-Polyprenyl-6-hydroxyphenol <=> 2-Polyprenyl-6-methoxyphenol. Reaction R08769 (ubiG), as in step 5 of reaction sequence 18.
6) 2-Polyprenyl-6-methoxyphenol <=> 2-Methoxy-6-all-trans-polyprenyl-1,4-benzoquinol. 2-Polyprenyl-6-methoxyphenol + Prephenate + Acceptor <=> 2-Methoxy-6-all-trans-polyprenyl-1,4-benzoquinol + Phenylpyruvate + CO2 + Reduced acceptor (R13440, EC 1.97.1.15). Catalysed by 2-(all-trans-polyprenyl)phenol 6-hydroxylase (prephenate) UbiU: DUT67_18780; 2-(all-trans-polyprenyl)phenol 6-hydroxylase (prephenate) UbiV: DUT67_18785.
7) 2-Methoxy-6-all-trans-polyprenyl-1,4-benzoquinol <=> 5-Methoxy-2-methyl-3-(all-trans-polyprenyl)benzene-1,4-diol. Reaction R09737 (ubiE), as in step 7 of reaction sequence 18.
8) 5-Methoxy-2-methyl-3-(all-trans-polyprenyl)benzene-1,4-diol <=> 3-Demethylubiquinol. 5-Methoxy-2-methyl-3-(all-trans-polyprenyl)benzene-1,4-diol + Prephenate + Acceptor <=> 3-Demethylubiquinol + Phenylpyruvate + CO2 + Reduced acceptor (R13441, EC 1.97.1.15). Catalysed by 2-(all-trans-polyprenyl)phenol 6-hydroxylase (prephenate) UbiU: DUT67_18780; 2-(all-trans-polyprenyl)phenol 6-hydroxylase (prephenate) UbiV: DUT67_18785.
9) 3-Demethylubiquinol <=> Ubiquinol. Reaction R12657 (ubiG), as in step 9 of reaction sequence 18.

Reaction sequence 25
1) GTP <=> Formamidopyrimidine nucleoside triphosphate. Reaction R00428 (folE), as in step 1 of reaction sequence 3.
2) Formamidopyrimidine nucleoside triphosphate <=> 2,5-Diaminopyrimidine nucleoside triphosphate. Reaction R05046 (folE), as in step 2 of reaction sequence 3.
3) 2,5-Diaminopyrimidine nucleoside triphosphate <=> 2,5-Diamino-6-(5'-triphosphoryl-3',4'-trihydroxy-2'-oxopentyl)-amino-4-oxopyrimidine. Reaction R05048 (folE), as in step 3 of reaction sequence 3.
4) 2,5-Diamino-6-(5'-triphosphoryl-3',4'-trihydroxy-2'-oxopentyl)-amino-4-oxopyrimidine <=> 7,8-Dihydroneopterin 3'-triphosphate. Reaction R04639 (folE), as in step 4 of reaction sequence 3.
5) 7,8-Dihydroneopterin 3'-triphosphate <=> 6-Carboxy-5,6,7,8-tetrahydropterin. 7,8-Dihydroneopterin 3'-triphosphate + H2O <=> 6-Carboxy-5,6,7,8-tetrahydropterin + Acetaldehyde + Triphosphate (R09959, EC 4.1.2.50). Catalysed by 6-pyruvoyltetrahydropterin/6-carboxytetrahydropterin synthase: queD (DUT67_04450).
6) 6-Carboxy-5,6,7,8-tetrahydropterin <=> 7-Carboxy-7-carbaguanine. 6-Carboxy-5,6,7,8-tetrahydropterin <=> 7-Carboxy-7-carbaguanine + Ammonia (R10002, EC 4.3.99.3). Catalysed by 7-carboxy-7-deazaguanine synthase: queE (DUT67_04445).
7) 7-Carboxy-7-carbaguanine <=> 7-Cyano-7-carbaguanine. 2 ATP + Ammonia + 7-Carboxy-7-carbaguanine <=> 2 AMP + 2 Diphosphate + 7-Cyano-7-carbaguanine (R09978, EC 6.3.4.20). Catalysed by 7-cyano-7-deazaguanine synthase: queC (DUT67_16495).
8) 7-Cyano-7-carbaguanine <=> 7-Aminomethyl-7-carbaguanine. 7-Aminomethyl-7-carbaguanine + 2 NADP+ <=> 7-Cyano-7-carbaguanine + 2 NADPH + 2 H+ (R07605, EC 1.7.1.13). Catalysed by 7-cyano-7-deazaguanine reductase: queF (DUT67_17115).

Reaction sequence 26
1) Phosphoenolpyruvate + D-Erythrose 4-phosphate <=> 2-Dehydro-3-deoxy-D-arabino-heptonate 7-phosphate. Phosphoenolpyruvate + D-Erythrose 4-phosphate + H2O <=> 2-Dehydro-3-deoxy-D-arabino-heptonate 7-phosphate + Orthophosphate (R01826, EC 2.5.1.54). Catalysed by 3-deoxy-7-phosphoheptulonate synthase: DUT67_05635, DUT67_08780, aroG (DUT67_15275).
2) 2-Dehydro-3-deoxy-D-arabino-heptonate 7-phosphate <=> 3-Dehydroquinate. 2-Dehydro-3-deoxy-D-arabino-heptonate 7-phosphate <=> 3-Dehydroquinate + Orthophosphate (R03083, EC 4.2.3.4). Catalysed by 3-dehydroquinate synthase: aroB (DUT67_01980).
3) 3-Dehydroquinate <=> 3-Dehydroshikimate. 3-Dehydroquinate <=> 3-Dehydroshikimate + H2O (R03084, EC 4.2.1.10). Catalysed by 3-dehydroquinate dehydratase II: aroQ (DUT67_20625).
4) 3-Dehydroshikimate <=> Shikimate. Shikimate + NADP+ <=> 3-Dehydroshikimate + NADPH + H+ (R02413, EC 1.1.1.25). Catalysed by shikimate dehydrogenase: aroE (DUT67_02470).
5) Shikimate <=> Shikimate 3-phosphate. ATP + Shikimate <=> ADP + Shikimate 3-phosphate (R02412, EC 2.7.1.71). Catalysed by shikimate kinase: aroK (DUT67_01975), aroL (DUT67_16765).
6) Shikimate 3-phosphate <=> 5-O-(1-Carboxyvinyl)-3-phosphoshikimate. Phosphoenolpyruvate + Shikimate 3-phosphate <=> Orthophosphate + 5-O-(1-Carboxyvinyl)-3-phosphoshikimate (R03460, EC 2.5.1.19). Catalysed by 3-phosphoshikimate 1-carboxyvinyltransferase: aroA (DUT67_12445).
7) 5-O-(1-Carboxyvinyl)-3-phosphoshikimate <=> Chorismate. 5-O-(1-Carboxyvinyl)-3-phosphoshikimate <=> Chorismate + Orthophosphate (R01714, EC 4.2.3.5). Catalysed by chorismate synthase: aroC (DUT67_07180).

Reaction sequence 27
1) D-Erythrose 4-phosphate <=> 4-Phospho-D-erythronate. D-Erythrose 4-phosphate + NAD+ + H2O <=> 4-Phospho-D-erythronate + NADH + H+ (R01825, EC 1.2.1.72). Catalysed by D-erythrose 4-phosphate dehydrogenase: epd (DUT67_02915).
2) 4-Phospho-D-erythronate <=> 2-Oxo-3-hydroxy-4-phosphobutanoate. 4-Phospho-D-erythronate + NAD+ <=> 2-Oxo-3-hydroxy-4-phosphobutanoate + NADH + H+ (R04210, EC 1.1.1.290). Catalysed by erythronate-4-phosphate dehydrogenase: pdxB (DUT67_07225).
3) 2-Oxo-3-hydroxy-4-phosphobutanoate <=> O-Phospho-4-hydroxy-L-threonine. O-Phospho-4-hydroxy-L-threonine + 2-Oxoglutarate <=> 2-Oxo-3-hydroxy-4-phosphobutanoate + L-Glutamate (R05085, EC 2.6.1.52). Catalysed by phosphoserine aminotransferase: serC (DUT67_12450).
4) O-Phospho-4-hydroxy-L-threonine <=> 2-Amino-3-oxo-4-phosphonooxybutyrate. O-Phospho-4-hydroxy-L-threonine + NAD+ <=> 2-Amino-3-oxo-4-phosphonooxybutyrate + NADH + H+ (R05681, EC 1.1.1.262). Catalysed by 4-hydroxythreonine-4-phosphate dehydrogenase: pdxA (DUT67_03195).
5) 2-Amino-3-oxo-4-phosphonooxybutyrate <=> 3-Amino-2-oxopropyl phosphate. 2-Amino-3-oxo-4-phosphonooxybutyrate <=> 3-Amino-2-oxopropyl phosphate + CO2 (R07406, EC 1.1.1.262). Catalysed by 4-hydroxythreonine-4-phosphate dehydrogenase: pdxA.
6) 3-Amino-2-oxopropyl phosphate <=> Pyridoxine phosphate. 3-Amino-2-oxopropyl phosphate + 1-Deoxy-D-xylulose 5-phosphate <=> Pyridoxine phosphate + Orthophosphate + 2 H2O (R05838, EC 2.6.99.2). Catalysed by pyridoxine 5-phosphate synthase: pdxJ (DUT67_06090).
7) Pyridoxine phosphate <=> Pyridoxal phosphate. Pyridoxine phosphate + Oxygen <=> Hydrogen peroxide + Pyridoxal phosphate (R00278, EC 1.4.3.5). Catalysed by pyridoxamine 5'-phosphate oxidase: pdxH (DUT67_09200).

Reaction sequence 28
1) D-Fructose 6-phosphate <=> D-Glucosamine 6-phosphate. L-Glutamine + D-Fructose 6-phosphate <=> L-Glutamate + D-Glucosamine 6-phosphate (R00768, EC 2.6.1.16). Catalysed by glutamine---fructose-6-phosphate transaminase (isomerizing): glmS (DUT67_22080).
2) D-Glucosamine 6-phosphate <=> alpha-D-Glucosamine 1-phosphate. alpha-D-Glucosamine 1-phosphate <=> D-Glucosamine 6-phosphate (R02060, EC 5.4.2.10). Catalysed by phosphoglucosamine mutase: glmM (DUT67_18925).
3) alpha-D-Glucosamine 1-phosphate <=> N-Acetyl-alpha-D-glucosamine 1-phosphate. Acetyl-CoA + alpha-D-Glucosamine 1-phosphate <=> CoA + N-Acetyl-alpha-D-glucosamine 1-phosphate (R05332, EC 2.3.1.157). Catalysed by bifunctional UDP-N-acetylglucosamine pyrophosphorylase / glucosamine-1-phosphate N-acetyltransferase: glmU (DUT67_22075).
4) N-Acetyl-alpha-D-glucosamine 1-phosphate <=> UDP-N-acetyl-alpha-D-glucosamine. UTP + N-Acetyl-alpha-D-glucosamine 1-phosphate <=> Diphosphate + UDP-N-acetyl-alpha-D-glucosamine (R00416, EC 2.7.7.23). Catalysed by bifunctional UDP-N-acetylglucosamine pyrophosphorylase / glucosamine-1-phosphate N-acetyltransferase: glmU.
5) UDP-N-acetyl-alpha-D-glucosamine <=> UDP-N-acetyl-3-(1-carboxyvinyl)-D-glucosamine. Phosphoenolpyruvate + UDP-N-acetyl-alpha-D-glucosamine <=> UDP-N-acetyl-3-(1-carboxyvinyl)-D-glucosamine + Orthophosphate (R00660, EC 2.5.1.7). Catalysed by UDP-N-acetylglucosamine 1-carboxyvinyltransferase: murA (DUT67_20430).
6) UDP-N-acetyl-3-(1-carboxyvinyl)-D-glucosamine <=> UDP-N-acetylmuramate. UDP-N-acetylmuramate + NAD+ <=> UDP-N-acetyl-3-(1-carboxyvinyl)-D-glucosamine + NADH + H+ (R03191, EC 1.3.1.98). Catalysed by UDP-N-acetylmuramate dehydrogenase: murB (DUT67_20935). Alternatively: UDP-N-acetylmuramate + NADP+ <=> UDP-N-acetyl-3-(1-carboxyvinyl)-D-glucosamine + NADPH + H+ (R03192, EC 1.3.1.98). Catalysed by UDP-N-acetylmuramate dehydrogenase: murB.

Reaction sequence 29
1) Chorismate <=> Anthranilate. Chorismate + Ammonia <=> Anthranilate + Pyruvate + H2O (R00985, EC 4.1.3.27). Catalysed by anthranilate synthase component I: DUT67_11020; anthranilate synthase component II: DUT67_11025. Alternatively: Chorismate + L-Glutamine <=> Anthranilate + Pyruvate + L-Glutamate (R00986, EC 4.1.3.27). Catalysed by anthranilate synthase component I: DUT67_11020; anthranilate synthase component II: DUT67_11025.
2) Anthranilate <=> N-(5-Phospho-D-ribosyl)anthranilate. N-(5-Phospho-D-ribosyl)anthranilate + Diphosphate <=> Anthranilate + 5-Phospho-alpha-D-ribose 1-diphosphate (R01073, EC 2.4.2.18). Catalysed by anthranilate phosphoribosyltransferase: trpD (DUT67_11030).
3) N-(5-Phospho-D-ribosyl)anthranilate <=> 1-(2-Carboxyphenylamino)-1-deoxy-D-ribulose 5-phosphate (R03509, EC 5.3.1.24). Catalysed by indole-3-glycerol phosphate synthase / phosphoribosylanthranilate isomerase: trpCF (DUT67_11035).
4) 1-(2-Carboxyphenylamino)-1-deoxy-D-ribulose 5-phosphate <=> Indoleglycerol phosphate. 1-(2-Carboxyphenylamino)-1-deoxy-D-ribulose 5-phosphate <=> Indoleglycerol phosphate + CO2 + H2O (R03508, EC 4.1.1.48). Catalysed by indole-3-glycerol phosphate synthase / phosphoribosylanthranilate isomerase: trpCF.
5) Indoleglycerol phosphate <=> L-Tryptophan. L-Serine + Indoleglycerol phosphate <=> L-Tryptophan + D-Glyceraldehyde 3-phosphate + H2O (R02722, EC 4.2.1.20). Catalysed by tryptophan synthase alpha chain: trpA (DUT67_11045); tryptophan synthase beta chain: trpB (DUT67_11040).

Reaction sequence 30
1) L-Glutamine <=> Carbamoyl phosphate. 2 ATP + L-Glutamine + HCO3- + H2O <=> 2 ADP + Orthophosphate + L-Glutamate + Carbamoyl phosphate (R00575, EC 6.3.5.5). Catalysed by carbamoyl-phosphate synthase large subunit: carB (DUT67_03130); carbamoyl-phosphate synthase small subunit: carA (DUT67_03125).
2) Carbamoyl phosphate <=> N-Carbamoyl-L-aspartate. Carbamoyl phosphate + L-Aspartate <=> Orthophosphate + N-Carbamoyl-L-aspartate (R01397, EC 2.1.3.2). Catalysed by aspartate carbamoyltransferase catalytic subunit: pyrB (DUT67_19970); aspartate carbamoyltransferase regulatory subunit: pyrI (DUT67_19975).
3) N-Carbamoyl-L-aspartate <=> (S)-Dihydroorotate. (S)-Dihydroorotate + H2O <=> N-Carbamoyl-L-aspartate (R01993, EC 3.5.2.3). Catalysed by dihydroorotase: pyrC (DUT67_08505).
4) (S)-Dihydroorotate <=> Orotate. (S)-Dihydroorotate + Quinone <=> Orotate + Hydroquinone (R01868, EC 1.3.5.2). Catalysed by dihydroorotate dehydrogenase: pyrD (DUT67_12165), DUT67_20235.
5) Orotate + 5-Phospho-alpha-D-ribose 1-diphosphate <=> Orotidine 5'-phosphate. Orotidine 5'-phosphate + Diphosphate <=> Orotate + 5-Phospho-alpha-D-ribose 1-diphosphate (R01870, EC 2.4.2.10). Catalysed by orotate phosphoribosyltransferase: pyrE (DUT67_20230), pyrE (DUT67_21300).
6) Orotidine 5'-phosphate <=> UMP. Orotidine 5'-phosphate <=> UMP + CO2 (R00965, EC 4.1.1.23). Catalysed by orotidine-5'-phosphate decarboxylase: pyrF (DUT67_09310).

Reaction sequence 31
1) Acetyl-CoA + Oxaloacetate <=> Citrate. Reaction R00351 (DUT67_01825, DUT67_15420), as in step 1 of reaction sequence 4.
2) Citrate <=> cis-Aconitate. Reaction R01325 (acnB, acnA), as in step 2 of reaction sequence 4.
3) cis-Aconitate <=> Isocitrate. Reaction R01900 (acnB, acnA), as in step 2 of reaction sequence 4.
4) Isocitrate <=> Glyoxylate. Isocitrate <=> Succinate + Glyoxylate (R00479, EC 4.1.3.1). Catalysed by isocitrate/methylisocitrate lyase: aceA (DUT67_02515).
5) Acetyl-CoA + Glyoxylate <=> (S)-Malate. (S)-Malate + CoA <=> Acetyl-CoA + H2O + Glyoxylate (R00472, EC 2.3.3.9). Catalysed by malate synthase: aceB (DUT67_02510).

This pathway is Metabolic pathways - Pectobacterium peruviense.
KEGG pathway ppeu01100
